One subsystem of AGORA2 Staphylococcus epidermidis VCU125, a genome-scale metabolic model of Staphylococcus epidermidis VCU125, version 2.01: 5 reactions and 10 genes.

1. acetolactate decarboxylase, EC 4.1.1.5
   (S)-2-Acetolactate + H+ → (R)-Acetoin + CO2  (cytosol)
   Genes: budA or SEVCU125_RS01205

2. acetoin dehydrogenase complex, EC 2.3.1.190
   (R)-Acetoin + CoA + NAD+ ⇌ Acetaldehyde + Acetyl-CoA + H+ + NADH  (cytosol)
   Genes: SEVCU125_RS10840 and SEVCU125_RS10835 and SEVCU125_RS10830 and SEVCU125_RS10845

3. R R butanediol dehydrogenase, EC 1.1.1.4
   R R 2 3 Butanediol + NAD+ ⇌ (R)-Acetoin + H+ + NADH  (cytosol)
   Genes: SEVCU125_RS04020

4. acyl-CoA dehydrogenase (butanoyl-CoA), EC 1.3.8.1
   crotonoyl-CoA(4-) + H+ + NADH ⇌ Butanoyl-CoA + NAD+  (cytosol)
   Genes: SEVCU125_RS08275 or WP_010959264.1

5. (S,S)-Butane-2,3-diol:NAD+ oxidoreductase, EC 1.1.1.76
   (S,S)-2,3-Butanediol + NAD+ ⇌ (S)-Acetoin + H+ + NADH  (cytosol)
   Genes: SEVCU125_RS10590

Subsystem: Butanoate metabolism